A KEGG organism pathway
Organism: Metapseudomonas resinovorans (Prokaryotes > Bacteria > other Gammaproteobacteria > Metapseudomonas)
Genes are placed on KEGG's reference pathway by orthology. The organism may not use every step.

Reaction sequence 1
Step 1: ADP => dADP. dADP + Thioredoxin disulfide + H2O <=> Thioredoxin + ADP (R02017, EC 1.17.4.1). Catalysed by ribonucleoside-diphosphate reductase alpha chain: nrdJa (PCA10_00690), nrdA (PCA10_17990); ribonucleoside-diphosphate reductase beta chain: nrdB (PCA10_17980).
Step 2: dADP <=> dATP. ATP + dADP <=> ADP + dATP (R01137, EC 2.7.4.6). Catalysed by nucleoside-diphosphate kinase: ndk (PCA10_11410).
Step 3: New starting compound: GDP => dGDP. dGDP + Thioredoxin disulfide + H2O <=> GDP + Thioredoxin (R02019, EC 1.17.4.1). Catalysed by ribonucleoside-diphosphate reductase alpha chain: nrdJa, nrdA; ribonucleoside-diphosphate reductase beta chain: nrdB.
Step 4: dGDP <=> dGTP. ATP + dGDP <=> ADP + dGTP (R01857, EC 2.7.4.6). Catalysed by nucleoside-diphosphate kinase: ndk.
Step 5: New starting compound: CDP => dCDP. dCDP + Thioredoxin disulfide + H2O <=> Thioredoxin + CDP (R02024, EC 1.17.4.1). Catalysed by ribonucleoside-diphosphate reductase alpha chain: nrdJa, nrdA; ribonucleoside-diphosphate reductase beta chain: nrdB.
Step 6: dCDP <=> dCTP. ATP + dCDP <=> ADP + dCTP (R02326, EC 2.7.4.6). Catalysed by nucleoside-diphosphate kinase: ndk.
Step 7: New starting compound: UDP <=> dUDP. dUDP + Thioredoxin disulfide + H2O <=> Thioredoxin + UDP (R02018, EC 1.17.4.1). Catalysed by ribonucleoside-diphosphate reductase alpha chain: nrdJa, nrdA; ribonucleoside-diphosphate reductase beta chain: nrdB.
Step 8: dUDP <=> dUTP. ATP + dUDP <=> ADP + dUTP (R02331, EC 2.7.4.6). Catalysed by nucleoside-diphosphate kinase: ndk.

Reaction sequence 2
Step 1: UDP <=> dUDP. Reaction R02018 (nrdJa, nrdA, nrdB), as in step 7 of reaction sequence 1.
Step 2: dUDP <=> dUTP. Reaction R02331 (ndk), as in step 8 of reaction sequence 1.
Step 3: dUTP => dUMP. dUTP + H2O <=> dUMP + Diphosphate (R02100, EC 3.6.1.23). Catalysed by dUTP diphosphatase: dut (PCA10_55230).
Step 4: dUMP => dTMP. dUMP + 5,10-Methylenetetrahydrofolate <=> Dihydrofolate + dTMP (R02101, EC 2.1.1.45). Catalysed by thymidylate synthase: thyA (PCA10_02400).
Step 5: dTMP => dTDP. ATP + dTMP <=> ADP + dTDP (R02094, EC 2.7.4.9). Catalysed by dTMP kinase: tmk (PCA10_37870).
Step 6: dTDP <=> dTTP. ATP + dTDP <=> ADP + dTTP (R02093, EC 2.7.4.6). Catalysed by nucleoside-diphosphate kinase: ndk.

Reaction sequence 3
Step 1: IMP => Xanthosine 5'-phosphate. IMP + NAD+ + H2O <=> Xanthosine 5'-phosphate + NADH + H+ (R01130, EC 1.1.1.205). Catalysed by IMP dehydrogenase: guaB (PCA10_11580).
Step 2: Xanthosine 5'-phosphate => GMP. ATP + Xanthosine 5'-phosphate + Ammonia <=> AMP + Diphosphate + GMP (R01230, EC 6.3.5.2). Catalysed by GMP synthase (glutamine-hydrolysing): guaA (PCA10_11590), PCA10_22450, PCA10_49540. Alternatively: ATP + Xanthosine 5'-phosphate + L-Glutamine + H2O <=> AMP + Diphosphate + GMP + L-Glutamate (R01231, EC 6.3.5.2). Catalysed by GMP synthase (glutamine-hydrolysing): guaA, PCA10_22450, PCA10_49540.
Step 3: GMP <=> GDP. ATP + GMP <=> ADP + GDP (R00332, EC 2.7.4.8). Catalysed by guanylate kinase: gmk (PCA10_55330).
Step 4: GDP <=> GTP. ATP + GDP <=> ADP + GTP (R00330, EC 2.7.4.6). Catalysed by nucleoside-diphosphate kinase: ndk.

Reaction sequence 4
Step 1: UMP <=> UDP. ATP + UMP <=> ADP + UDP (R00158, EC 2.7.4.22). Catalysed by uridylate kinase: pyrH (PCA10_45320).
Step 2: UDP <=> UTP. ATP + UDP <=> ADP + UTP (R00156, EC 2.7.4.6). Catalysed by nucleoside-diphosphate kinase: ndk.
Step 3: UTP => CTP. ATP + UTP + Ammonia <=> ADP + Orthophosphate + CTP (R00571, EC 6.3.4.2). Catalysed by CTP synthase: pyrG (PCA10_45160). Alternatively: ATP + UTP + L-Glutamine + H2O <=> ADP + Orthophosphate + CTP + L-Glutamate (R00573, EC 6.3.4.2). Catalysed by CTP synthase: pyrG.
Step 4: CTP <=> CDP. ATP + CDP <=> ADP + CTP (R00570, EC 2.7.4.6). Catalysed by nucleoside-diphosphate kinase: ndk.

Reaction sequence 5 (genes listed for only part of it)
Step 1: AMP => IMP. Reaction R00181. No gene is listed for this step.
Step 2: IMP => Inosine. IMP + H2O <=> Inosine + Orthophosphate (R01126, EC 3.1.3.5, 3.1.3.-). Catalysed by 5'-nucleotidase: PCA10_32920; 5'/3'-nucleotidase: PCA10_12300, surE (PCA10_45060); GMP/IMP 5'-nucleotidase: PCA10_53960.
Step 3: From the substrate of step 1: AMP => Adenosine. AMP + H2O <=> Adenosine + Orthophosphate (R00183, EC 3.1.3.5). Catalysed by 5'-nucleotidase: PCA10_32920; 5'/3'-nucleotidase: PCA10_12300, surE.
Step 4: Adenosine => Inosine. Adenosine + H2O <=> Inosine + Ammonia (R01560, EC 3.5.4.4). Catalysed by purine-nucleoside/S-methyl-5'-thioadenosine phosphorylase / adenosine deaminase: PCA10_09480.
Step 5: Inosine <=> Hypoxanthine. Inosine + Orthophosphate <=> Hypoxanthine + alpha-D-Ribose 1-phosphate (R01863, EC 2.4.2.1). Catalysed by purine-nucleoside/S-methyl-5'-thioadenosine phosphorylase / adenosine deaminase: PCA10_09480; purine/pyrimidine-nucleoside phosphorylase: PCA10_21510.
Step 6: Hypoxanthine => Xanthine. Hypoxanthine + NAD+ + H2O <=> Xanthine + NADH + H+ (R01768, EC 1.17.1.4). Catalysed by xanthine dehydrogenase small subunit: xdhA (PCA10_19320); xanthine dehydrogenase large subunit: xdhB (PCA10_19310).
Step 7: Xanthine => Urate. Xanthine + NAD+ + H2O <=> Urate + NADH + H+ (R02103, EC 1.17.1.4). Catalysed by xanthine dehydrogenase small subunit: xdhA; xanthine dehydrogenase large subunit: xdhB.

Reaction sequence 6
Step 1: IMP => N6-(1,2-Dicarboxyethyl)-AMP. GTP + IMP + L-Aspartate <=> GDP + Orthophosphate + N6-(1,2-Dicarboxyethyl)-AMP (R01135, EC 6.3.4.4). Catalysed by adenylosuccinate synthase: purA (PCA10_51760).
Step 2: N6-(1,2-Dicarboxyethyl)-AMP => AMP. N6-(1,2-Dicarboxyethyl)-AMP <=> Fumarate + AMP (R01083, EC 4.3.2.2). Catalysed by adenylosuccinate lyase: purB (PCA10_25050).
Step 3: AMP <=> ADP. ATP + AMP <=> 2 ADP (R00127, EC 2.7.4.3). Catalysed by adenylate kinase: adk (PCA10_45710).
Step 4: ADP <=> ATP. ATP + NDP <=> ADP + Nucleoside triphosphate (R00331, EC 2.7.4.6). Catalysed by nucleoside-diphosphate kinase: ndk.

Reaction sequence 7
Step 1: GMP => Guanosine. GMP + H2O <=> Guanosine + Orthophosphate (R01227, EC 3.1.3.5, 3.1.3.-). Catalysed by 5'-nucleotidase: PCA10_32920; 5'/3'-nucleotidase: PCA10_12300, surE; GMP/IMP 5'-nucleotidase: PCA10_53960.
Step 2: Guanosine <=> Guanine. Guanosine + Orthophosphate <=> Guanine + alpha-D-Ribose 1-phosphate (R02147, EC 2.4.2.1). Catalysed by purine-nucleoside/S-methyl-5'-thioadenosine phosphorylase / adenosine deaminase: PCA10_09480; purine/pyrimidine-nucleoside phosphorylase: PCA10_21510.
Step 3: Guanine => Xanthine. Guanine + H2O <=> Xanthine + Ammonia (R01676, EC 3.5.4.3). Catalysed by guanine deaminase: guaD (PCA10_19290), guaD (PCA10_32210), PCA10_36140.
Step 4: Xanthine => Urate. Reaction R02103 (xdhA, xdhB), as in step 7 of reaction sequence 5.

Further reactions
AMP => Adenine. AMP + H2O <=> Adenine + D-Ribose 5-phosphate (R00182, EC 3.2.2.4). Catalysed by AMP nucleosidase: amn (PCA10_08250); pyrimidine/purine-5'-nucleotide nucleosidase: PCA10_43770.
Adenine <=> AMP. AMP + Diphosphate <=> Adenine + 5-Phospho-alpha-D-ribose 1-diphosphate (R00190, EC 2.4.2.7). Catalysed by adenine phosphoribosyltransferase: apt (PCA10_38500).
Adenine => Hypoxanthine. Adenine + H2O <=> Hypoxanthine + Ammonia (R01244, EC 3.5.4.2). Catalysed by adenine deaminase: PCA10_50300.
Hypoxanthine => IMP. IMP + Diphosphate <=> Hypoxanthine + 5-Phospho-alpha-D-ribose 1-diphosphate (R01132, EC 2.4.2.8). Catalysed by hypoxanthine phosphoribosyltransferase: PCA10_48110.
dGTP => Deoxyguanosine. dGTP + H2O <=> Deoxyguanosine + Triphosphate (R01856, EC 3.1.5.1). Catalysed by dGTPase: PCA10_20750.
dGMP => Deoxyguanosine. dGMP + H2O <=> Deoxyguanosine + Orthophosphate (R01968, EC 3.1.3.5). Catalysed by 5'-nucleotidase: PCA10_32920; 5'/3'-nucleotidase: PCA10_12300, surE.
Guanine => GMP. GMP + Diphosphate <=> Guanine + 5-Phospho-alpha-D-ribose 1-diphosphate (R01229, EC 2.4.2.22, 2.4.2.8). Catalysed by hypoxanthine phosphoribosyltransferase: PCA10_48110; xanthine phosphoribosyltransferase: xpt (PCA10_55060).
dGMP <=> dGDP. ATP + dGMP <=> ADP + dGDP (R02090, EC 2.7.4.8). Catalysed by guanylate kinase: gmk.
CMP => Cytosine. CMP + H2O <=> Cytosine + D-Ribose 5-phosphate (R00510, EC 3.2.2.10). Catalysed by pyrimidine/purine-5'-nucleotide nucleosidase: PCA10_43770.
Cytosine => Uracil. Cytosine + H2O <=> Uracil + Ammonia (R00974, EC 3.5.4.1). Catalysed by cytosine/creatinine deaminase: PCA10_46070.
Uracil => UMP. UMP + Diphosphate <=> Uracil + 5-Phospho-alpha-D-ribose 1-diphosphate (R00966, EC 2.4.2.9). Catalysed by uracil phosphoribosyltransferase: upp (PCA10_48120); pyrimidine operon attenuation protein / uracil phosphoribosyltransferase: pyrR (PCA10_03360).
UMP => Uridine. UMP + H2O <=> Uridine + Orthophosphate (R00963, EC 3.1.3.5). Catalysed by 5'-nucleotidase: PCA10_32920; 5'/3'-nucleotidase: PCA10_12300, surE.
UMP => Uracil. UMP + H2O <=> Uracil + D-Ribose 5-phosphate (R12955, EC 3.2.2.10). Catalysed by pyrimidine/purine-5'-nucleotide nucleosidase: PCA10_43770.
Uridine <=> Uracil. Uridine + Orthophosphate <=> Uracil + alpha-D-Ribose 1-phosphate (R01876, EC 2.4.2.2). Catalysed by purine/pyrimidine-nucleoside phosphorylase: PCA10_21510.
CMP => Cytidine. CMP + H2O <=> Cytidine + Orthophosphate (R00511, EC 3.1.3.5). Catalysed by 5'-nucleotidase: PCA10_32920; 5'/3'-nucleotidase: PCA10_12300, surE.
CMP <=> CDP. ATP + CMP <=> ADP + CDP (R00512, EC 2.7.4.25). Catalysed by CMP/dCMP kinase: cmk (PCA10_39140).
Cytidine <=> Cytosine. Cytidine + Orthophosphate <=> Cytosine + alpha-D-Ribose 1-phosphate (R02296, EC 2.4.2.2). Catalysed by purine/pyrimidine-nucleoside phosphorylase: PCA10_21510.
dUMP => dUDP. ATP + dUMP <=> ADP + dUDP (R02098, EC 2.7.4.9). Catalysed by dTMP kinase: tmk.
dUMP => Deoxyuridine. dUMP + H2O <=> Deoxyuridine + Orthophosphate (R02102, EC 3.1.3.5). Catalysed by 5'-nucleotidase: PCA10_32920; 5'/3'-nucleotidase: PCA10_12300, surE.
dCMP => Deoxycytidine. dCMP + H2O <=> Deoxycytidine + Orthophosphate (R01664, EC 3.1.3.5). Catalysed by 5'-nucleotidase: PCA10_32920; 5'/3'-nucleotidase: PCA10_12300, surE.
dCMP <=> dCDP. ATP + dCMP <=> ADP + dCDP (R01665, EC 2.7.4.25). Catalysed by CMP/dCMP kinase: cmk.
dCTP => dUTP. dCTP + H2O <=> dUTP + Ammonia (R02325, EC 3.5.4.13). Catalysed by dCTP deaminase: dcd (PCA10_15800).
dTMP => Thymidine. dTMP + H2O <=> Thymidine + Orthophosphate (R01569, EC 3.1.3.5). Catalysed by 5'-nucleotidase: PCA10_32920; 5'/3'-nucleotidase: PCA10_12300, surE.
dTMP => Thymine. dTMP + H2O <=> Thymine + 2-Deoxy-D-ribose 1-phosphate (R12956, EC 3.2.2.10). Catalysed by pyrimidine/purine-5'-nucleotide nucleosidase: PCA10_43770.
Thymidine <=> Thymine. Thymidine + Orthophosphate <=> Thymine + 2-Deoxy-D-ribose 1-phosphate (R01570, EC 2.4.2.2). Catalysed by purine/pyrimidine-nucleoside phosphorylase: PCA10_21510.
dTTP => dTMP. dTTP + H2O <=> dTMP + Diphosphate (R11323, EC 3.6.1.9, 3.6.1.-). Catalysed by nucleoside triphosphate diphosphatase: mazG (PCA10_44570); nucleoside triphosphate pyrophosphatase: PCA10_10130.
Adenosine <=> Adenine. Adenosine + Orthophosphate <=> Adenine + alpha-D-Ribose 1-phosphate (R01561, EC 2.4.2.1). Catalysed by purine-nucleoside/S-methyl-5'-thioadenosine phosphorylase / adenosine deaminase: PCA10_09480; purine/pyrimidine-nucleoside phosphorylase: PCA10_21510.
Xanthine => Xanthosine 5'-phosphate. Xanthosine 5'-phosphate + Diphosphate <=> Xanthine + 5-Phospho-alpha-D-ribose 1-diphosphate (R02142, EC 2.4.2.22, 2.4.2.8). Catalysed by hypoxanthine phosphoribosyltransferase: PCA10_48110; xanthine phosphoribosyltransferase: xpt.
Xanthosine 5'-phosphate => Xanthosine. Xanthosine 5'-phosphate + H2O <=> Xanthosine + Orthophosphate (R02719, EC 3.1.3.5). Catalysed by 5'-nucleotidase: PCA10_32920; 5'/3'-nucleotidase: PCA10_12300, surE.
Xanthosine <=> Xanthine. Xanthosine + Orthophosphate <=> Xanthine + alpha-D-Ribose 1-phosphate (R02297, EC 2.4.2.1). Catalysed by purine/pyrimidine-nucleoside phosphorylase: PCA10_21510.
ATP => AMP. ATP + H2O <=> AMP + Diphosphate (R00087, EC 3.6.1.9). Catalysed by nucleoside triphosphate diphosphatase: mazG.
GTP => GMP. GTP + H2O <=> GMP + Diphosphate (R00426, EC 3.6.1.9). Catalysed by nucleoside triphosphate diphosphatase: mazG.
UTP => UMP. UTP + H2O <=> UMP + Diphosphate (R00662, EC 3.6.1.9, 3.6.1.-). Catalysed by nucleoside triphosphate diphosphatase: mazG; nucleoside triphosphate pyrophosphatase: PCA10_10130; UTP pyrophosphatase: PCA10_03810.
CTP => CMP. CTP + H2O <=> CMP + Diphosphate (R00515, EC 3.6.1.9, 3.6.1.-). Catalysed by nucleoside triphosphate diphosphatase: mazG; nucleoside triphosphate pyrophosphatase: PCA10_10130.
XTP => Xanthosine 5'-phosphate. XTP + H2O <=> Xanthosine 5'-phosphate + Diphosphate (R02720, EC 3.6.1.66). Catalysed by XTP/dITP diphosphohydrolase: rdgB (PCA10_02810).
dIDP <=> dITP. ATP + dIDP <=> ADP + dITP (R03530, EC 2.7.4.6). Catalysed by nucleoside-diphosphate kinase: ndk.
dITP => 2'-Deoxyinosine 5'-phosphate. dITP + H2O <=> 2'-Deoxyinosine 5'-phosphate + Diphosphate (R03531, EC 3.6.1.66). Catalysed by XTP/dITP diphosphohydrolase: rdgB.
2'-Deoxyinosine 5'-phosphate => Deoxyinosine. 2'-Deoxyinosine 5'-phosphate + H2O <=> Deoxyinosine + Orthophosphate (R12958, EC 3.1.3.5). Catalysed by 5'-nucleotidase: PCA10_32920; 5'/3'-nucleotidase: PCA10_12300, surE.
IDP <=> ITP. ATP + IDP <=> ADP + ITP (R00722, EC 2.7.4.6). Catalysed by nucleoside-diphosphate kinase: ndk.
dAMP <=> dADP. ATP + dAMP <=> ADP + dADP (R01547, EC 2.7.4.3). Catalysed by adenylate kinase: adk.
dAMP => Deoxyadenosine. dAMP + H2O <=> Deoxyadenosine + Orthophosphate (R02088, EC 3.1.3.5). Catalysed by 5'-nucleotidase: PCA10_32920; 5'/3'-nucleotidase: PCA10_12300, surE.

The pathway described above: Nucleotide metabolism - Metapseudomonas resinovorans
KEGG pathway pre01232
Class: Pathway map

Modules complete in this genome
Adenine ribonucleotide biosynthesis, IMP => ADP,ATP (M00049)
Guanine ribonucleotide biosynthesis, IMP => GDP,GTP (M00050)
Pyrimidine ribonucleotide biosynthesis, UMP => UDP/UTP,CDP/CTP (M00052)
Deoxyribonucleotide biosynthesis, ADP/GDP/CDP/UDP => dATP/dGTP/dCTP/dUTP (M00053)
Pyrimidine deoxyribonucleotide biosynthesis, UDP => dTTP (M00938)
Guanine ribonucleotide degradation, GMP => Urate (M00959)
Adenine ribonucleotide degradation, AMP => Urate (M00958)
